Biosynthesis of secondary metabolites - Hymenobacter aerilatus (part 1 of 3)
KEGG pathway haei01110
Organism: Hymenobacter aerilatus (Prokaryotes > Bacteria > Bacteroidota > Hymenobacter)
Derived from the reference map by orthology, which does not show that the pathway is active here.
Class: Pathway map

Valine/isoleucine biosynthesis, pyruvate => valine / 2-oxobutanoate => isoleucine (module M00019, complete in this genome)
Step 1: Pyruvate <=> (S)-2-Acetolactate. (S)-2-Acetolactate + CO2 <=> 2 Pyruvate (R00226, EC 2.2.1.6). Catalysed by acetolactate synthase I/II/III large subunit: ilvB (MUN82_03065); acetolactate synthase I/III small subunit: ilvN (MUN82_03070).
Step 2: (S)-2-Acetolactate <=> 3-Hydroxy-3-methyl-2-oxobutanoic acid (R05071, EC 1.1.1.86). Catalysed by ketol-acid reductoisomerase: ilvC (MUN82_03075).
Step 3: 3-Hydroxy-3-methyl-2-oxobutanoic acid <=> (R)-2,3-Dihydroxy-3-methylbutanoate. (R)-2,3-Dihydroxy-3-methylbutanoate + NADP+ <=> 3-Hydroxy-3-methyl-2-oxobutanoic acid + NADPH + H+ (R04440, EC 1.1.1.86). Catalysed by ketol-acid reductoisomerase: ilvC.
- Alternative to steps 2-3: (S)-2-Acetolactate => (R)-2,3-Dihydroxy-3-methylbutanoate. (R)-2,3-Dihydroxy-3-methylbutanoate + NADP+ <=> (S)-2-Acetolactate + NADPH + H+ (R04439, EC 1.1.1.86). Catalysed by ketol-acid reductoisomerase: ilvC.
Step 4: (R)-2,3-Dihydroxy-3-methylbutanoate <=> 3-Methyl-2-oxobutanoic acid. (R)-2,3-Dihydroxy-3-methylbutanoate <=> 3-Methyl-2-oxobutanoic acid + H2O (R04441, EC 4.2.1.9). Catalysed by dihydroxy-acid dehydratase: ilvD (MUN82_03060).
Step 5: 3-Methyl-2-oxobutanoic acid <=> L-Valine. L-Valine + 2-Oxoglutarate <=> 3-Methyl-2-oxobutanoic acid + L-Glutamate (R01214, EC 2.6.1.42). Catalysed by branched-chain amino acid aminotransferase: MUN82_00985, MUN82_03055.
Step 6: New starting compound: 2-Oxobutanoate <=> (S)-2-Aceto-2-hydroxybutanoate. Pyruvate + 2-Oxobutanoate <=> (S)-2-Aceto-2-hydroxybutanoate + CO2 (R08648, EC 2.2.1.6). Catalysed by acetolactate synthase I/II/III large subunit: ilvB; acetolactate synthase I/III small subunit: ilvN.
Step 7: (S)-2-Aceto-2-hydroxybutanoate <=> (R)-3-Hydroxy-3-methyl-2-oxopentanoate (R05069, EC 1.1.1.86). Catalysed by ketol-acid reductoisomerase: ilvC.
Step 8: (R)-3-Hydroxy-3-methyl-2-oxopentanoate <=> (R)-2,3-Dihydroxy-3-methylpentanoate. (R)-2,3-Dihydroxy-3-methylpentanoate + NADP+ <=> (R)-3-Hydroxy-3-methyl-2-oxopentanoate + NADPH + H+ (R05068, EC 1.1.1.86). Catalysed by ketol-acid reductoisomerase: ilvC.
Step 9: (R)-2,3-Dihydroxy-3-methylpentanoate <=> (S)-3-Methyl-2-oxopentanoic acid. (R)-2,3-Dihydroxy-3-methylpentanoate <=> (S)-3-Methyl-2-oxopentanoic acid + H2O (R05070, EC 4.2.1.9). Catalysed by dihydroxy-acid dehydratase: ilvD.
Step 10: (S)-3-Methyl-2-oxopentanoic acid <=> L-Isoleucine. L-Isoleucine + 2-Oxoglutarate <=> (S)-3-Methyl-2-oxopentanoic acid + L-Glutamate (R02199, EC 2.6.1.42). Catalysed by branched-chain amino acid aminotransferase: MUN82_00985, MUN82_03055.

Histidine biosynthesis, PRPP => histidine (module M00026, complete in this genome)
Step 1: 5-Phospho-alpha-D-ribose 1-diphosphate <=> 1-(5-Phospho-D-ribosyl)-ATP. 1-(5-Phospho-D-ribosyl)-ATP + Diphosphate <=> ATP + 5-Phospho-alpha-D-ribose 1-diphosphate (R01071, EC 2.4.2.17). Catalysed by ATP phosphoribosyltransferase: hisG (MUN82_07355).
Step 2: 1-(5-Phospho-D-ribosyl)-ATP <=> Phosphoribosyl-AMP. 1-(5-Phospho-D-ribosyl)-ATP + H2O <=> Phosphoribosyl-AMP + Diphosphate (R04035, EC 3.6.1.31). Catalysed by phosphoribosyl-AMP cyclohydrolase / phosphoribosyl-ATP pyrophosphohydrolase: hisIE (MUN82_07310).
Step 3: Phosphoribosyl-AMP <=> 5-(5-Phospho-D-ribosylaminoformimino)-1-(5-phosphoribosyl)-imidazole-4-carboxamide. Phosphoribosyl-AMP + H2O <=> 5-(5-Phospho-D-ribosylaminoformimino)-1-(5-phosphoribosyl)-imidazole-4-carboxamide (R04037, EC 3.5.4.19). Catalysed by phosphoribosyl-AMP cyclohydrolase / phosphoribosyl-ATP pyrophosphohydrolase: hisIE.
Step 4: 5-(5-Phospho-D-ribosylaminoformimino)-1-(5-phosphoribosyl)-imidazole-4-carboxamide <=> N-(5'-Phospho-D-1'-ribulosylformimino)-5-amino-1-(5''-phospho-D-ribosyl)-4-imidazolecarboxamide (R04640, EC 5.3.1.16). Catalysed by phosphoribosylformimino-5-aminoimidazole carboxamide ribotide isomerase: hisA (MUN82_07325).
Step 5: N-(5'-Phospho-D-1'-ribulosylformimino)-5-amino-1-(5''-phospho-D-ribosyl)-4-imidazolecarboxamide <=> D-erythro-1-(Imidazol-4-yl)glycerol 3-phosphate. N-(5'-Phospho-D-1'-ribulosylformimino)-5-amino-1-(5''-phospho-D-ribosyl)-4-imidazolecarboxamide + L-Glutamine <=> D-erythro-1-(Imidazol-4-yl)glycerol 3-phosphate + 1-(5'-Phosphoribosyl)-5-amino-4-imidazolecarboxamide + L-Glutamate (R04558, EC 4.3.2.10). Catalysed by imidazole glycerol-phosphate synthase subunit HisF: hisF (MUN82_07320); imidazole glycerol-phosphate synthase subunit HisH: hisH (MUN82_07330).
Step 6: D-erythro-1-(Imidazol-4-yl)glycerol 3-phosphate <=> 3-(Imidazol-4-yl)-2-oxopropyl phosphate. D-erythro-1-(Imidazol-4-yl)glycerol 3-phosphate <=> 3-(Imidazol-4-yl)-2-oxopropyl phosphate + H2O (R03457, EC 4.2.1.19). Catalysed by imidazoleglycerol-phosphate dehydratase / histidinol-phosphatase: hisB (MUN82_07335).
Step 7: 3-(Imidazol-4-yl)-2-oxopropyl phosphate <=> L-Histidinol phosphate. L-Histidinol phosphate + 2-Oxoglutarate <=> 3-(Imidazol-4-yl)-2-oxopropyl phosphate + L-Glutamate (R03243, EC 2.6.1.9). Catalysed by histidinol-phosphate aminotransferase: hisC (MUN82_07345).
Step 8: L-Histidinol phosphate <=> L-Histidinol. L-Histidinol phosphate + H2O <=> L-Histidinol + Orthophosphate (R03013, EC 3.1.3.15). Catalysed by imidazoleglycerol-phosphate dehydratase / histidinol-phosphatase: hisB.
Step 9: L-Histidinol <=> L-Histidinal. L-Histidinol + NAD+ <=> L-Histidinal + NADH + H+ (R03012, EC 1.1.1.23). Catalysed by histidinol dehydrogenase: hisD (MUN82_07350).
Step 10: L-Histidinal <=> L-Histidine. L-Histidinal + H2O + NAD+ <=> L-Histidine + NADH + H+ (R01163, EC 1.1.1.23). Catalysed by histidinol dehydrogenase: hisD.

Heme biosynthesis, plants and bacteria, glutamate => heme (module M00121, complete in this genome)
Step 1: L-Glutamate <=> L-Glutamyl-tRNA(Glu). tRNA(Glu) + L-Glutamate + ATP <=> L-Glutamyl-tRNA(Glu) + Diphosphate + AMP (R05578, EC 6.1.1.17). Catalysed by glutamyl-tRNA synthetase: gltX (MUN82_17975).
Step 2: L-Glutamyl-tRNA(Glu) <=> (S)-4-Amino-5-oxopentanoate. L-Glutamyl-tRNA(Glu) + NADPH + H+ <=> (S)-4-Amino-5-oxopentanoate + tRNA(Glu) + NADP+ (R04109, EC 1.2.1.70). Catalysed by glutamyl-tRNA reductase: hemA (MUN82_17730).
Step 3: (S)-4-Amino-5-oxopentanoate <=> 5-Aminolevulinate. 5-Aminolevulinate <=> (S)-4-Amino-5-oxopentanoate (R02272, EC 5.4.3.8). Catalysed by glutamate-1-semialdehyde 2,1-aminomutase: hemL (MUN82_10550).
Step 4: 5-Aminolevulinate <=> Porphobilinogen. 2 5-Aminolevulinate <=> Porphobilinogen + 2 H2O (R00036, EC 4.2.1.24). Catalysed by porphobilinogen synthase: hemB (MUN82_19045).
Step 5: Porphobilinogen <=> Hydroxymethylbilane. 4 Porphobilinogen + H2O <=> Hydroxymethylbilane + 4 Ammonia (R00084, EC 2.5.1.61). Catalysed by hydroxymethylbilane synthase: hemC (MUN82_21505).
Step 6: Hydroxymethylbilane <=> Uroporphyrinogen III. Hydroxymethylbilane <=> Uroporphyrinogen III + H2O (R03165, EC 4.2.1.75). Catalysed by uroporphyrinogen-III synthase: MUN82_16030.
Step 7: Uroporphyrinogen III <=> Coproporphyrinogen III. Uroporphyrinogen III <=> Coproporphyrinogen III + 4 CO2 (R03197, EC 4.1.1.37). Catalysed by uroporphyrinogen decarboxylase: hemE (MUN82_02030).
Step 8: Coproporphyrinogen III <=> Protoporphyrinogen IX. Coproporphyrinogen III + Oxygen <=> Protoporphyrinogen IX + 2 CO2 + 2 H2O (R03220, EC 1.3.3.3). Catalysed by coproporphyrinogen III oxidase: hemF (MUN82_07020), hemF (MUN82_14885).
Step 9: Protoporphyrinogen IX <=> Protoporphyrin. Protoporphyrinogen IX + 3 Oxygen <=> Protoporphyrin + 3 Hydrogen peroxide (R03222, EC 1.3.3.4). Catalysed by protoporphyrinogen/coproporphyrinogen III oxidase: hemG (MUN82_02860).
Step 10: Protoporphyrin <=> Heme. Protoporphyrin + Fe2+ <=> Heme + 2 H+ (R00310, EC 4.98.1.1). Catalysed by protoporphyrin/coproporphyrin ferrochelatase: hemH (MUN82_15530).

Lysine biosynthesis, DAP aminotransferase pathway, aspartate => lysine (module M00527, complete in this genome)
Step 1: L-Aspartate <=> 4-Phospho-L-aspartate. ATP + L-Aspartate <=> ADP + 4-Phospho-L-aspartate (R00480, EC 2.7.2.4). Catalysed by aspartate kinase: MUN82_01995, MUN82_09260; bifunctional aspartokinase / homoserine dehydrogenase 1: thrA (MUN82_17415).
Step 2: 4-Phospho-L-aspartate <=> L-Aspartate 4-semialdehyde. L-Aspartate 4-semialdehyde + Orthophosphate + NADP+ <=> 4-Phospho-L-aspartate + NADPH + H+ (R02291, EC 1.2.1.11). Catalysed by aspartate-semialdehyde dehydrogenase: MUN82_20280.
Step 3: L-Aspartate 4-semialdehyde <=> (2S,4S)-4-Hydroxy-2,3,4,5-tetrahydrodipicolinate. L-Aspartate 4-semialdehyde + Pyruvate <=> (2S,4S)-4-Hydroxy-2,3,4,5-tetrahydrodipicolinate + H2O (R10147, EC 4.3.3.7). Catalysed by 4-hydroxy-tetrahydrodipicolinate synthase: dapA (MUN82_08270), MUN82_11495.
Step 4: (2S,4S)-4-Hydroxy-2,3,4,5-tetrahydrodipicolinate <=> 2,3,4,5-Tetrahydrodipicolinate. 2,3,4,5-Tetrahydrodipicolinate + NAD+ + H2O <=> (2S,4S)-4-Hydroxy-2,3,4,5-tetrahydrodipicolinate + NADH + H+ (R04198, EC 1.17.1.8). Catalysed by 4-hydroxy-tetrahydrodipicolinate reductase: dapB (MUN82_02210). Alternatively: 2,3,4,5-Tetrahydrodipicolinate + NADP+ + H2O <=> (2S,4S)-4-Hydroxy-2,3,4,5-tetrahydrodipicolinate + NADPH + H+ (R04199, EC 1.17.1.8). Catalysed by 4-hydroxy-tetrahydrodipicolinate reductase: dapB.
Step 5: 2,3,4,5-Tetrahydrodipicolinate <=> LL-2,6-Diaminoheptanedioate. LL-2,6-Diaminoheptanedioate + 2-Oxoglutarate <=> 2,3,4,5-Tetrahydrodipicolinate + L-Glutamate + H2O (R07613, EC 2.6.1.83). Catalysed by LL-diaminopimelate aminotransferase: MUN82_19235.
Step 6: LL-2,6-Diaminoheptanedioate <=> meso-2,6-Diaminoheptanedioate (R02735, EC 5.1.1.7). Catalysed by diaminopimelate epimerase: dapF (MUN82_21010).
Step 7: meso-2,6-Diaminoheptanedioate <=> L-Lysine. meso-2,6-Diaminoheptanedioate <=> L-Lysine + CO2 (R00451, EC 4.1.1.20). Catalysed by diaminopimelate decarboxylase: lysA (MUN82_12020).

Tryptophan biosynthesis, chorismate => tryptophan (module M00023, complete in this genome)
Step 1: Chorismate <=> Anthranilate. Chorismate + Ammonia <=> Anthranilate + Pyruvate + H2O (R00985, EC 4.1.3.27). Catalysed by anthranilate synthase component I: MUN82_11135; anthranilate synthase component II: MUN82_11130, MUN82_15700. Alternatively: Chorismate + L-Glutamine <=> Anthranilate + Pyruvate + L-Glutamate (R00986, EC 4.1.3.27). Catalysed by anthranilate synthase component I: MUN82_11135; anthranilate synthase component II: MUN82_11130, MUN82_15700.
Step 2: Anthranilate <=> N-(5-Phospho-D-ribosyl)anthranilate. N-(5-Phospho-D-ribosyl)anthranilate + Diphosphate <=> Anthranilate + 5-Phospho-alpha-D-ribose 1-diphosphate (R01073, EC 2.4.2.18). Catalysed by anthranilate phosphoribosyltransferase: trpD (MUN82_11125).
Step 3: N-(5-Phospho-D-ribosyl)anthranilate <=> 1-(2-Carboxyphenylamino)-1-deoxy-D-ribulose 5-phosphate (R03509, EC 5.3.1.24). Catalysed by phosphoribosylanthranilate isomerase: MUN82_07395, MUN82_11115, MUN82_17395.
Step 4: 1-(2-Carboxyphenylamino)-1-deoxy-D-ribulose 5-phosphate <=> Indoleglycerol phosphate. 1-(2-Carboxyphenylamino)-1-deoxy-D-ribulose 5-phosphate <=> Indoleglycerol phosphate + CO2 + H2O (R03508, EC 4.1.1.48). Catalysed by indole-3-glycerol phosphate synthase: trpC (MUN82_11120).
Step 5: Indoleglycerol phosphate <=> L-Tryptophan. L-Serine + Indoleglycerol phosphate <=> L-Tryptophan + D-Glyceraldehyde 3-phosphate + H2O (R02722, EC 4.2.1.20). Catalysed by tryptophan synthase alpha chain: trpA (MUN82_11105); tryptophan synthase beta chain: trpB (MUN82_11110).

Threonine biosynthesis, aspartate => homoserine => threonine (module M00018, complete in this genome)
Step 1: L-Aspartate <=> 4-Phospho-L-aspartate. Reaction R00480 (MUN82_01995, MUN82_09260, thrA), as in step 1 of module M00527.
Step 2: 4-Phospho-L-aspartate <=> L-Aspartate 4-semialdehyde. Reaction R02291 (MUN82_20280), as in step 2 of module M00527.
Step 3: L-Aspartate 4-semialdehyde <=> L-Homoserine. L-Homoserine + NAD+ <=> L-Aspartate 4-semialdehyde + NADH + H+ (R01773, EC 1.1.1.3). Catalysed by homoserine dehydrogenase: MUN82_11065; bifunctional aspartokinase / homoserine dehydrogenase 1: thrA. Alternatively: L-Homoserine + NADP+ <=> L-Aspartate 4-semialdehyde + NADPH + H+ (R01775, EC 1.1.1.3). Catalysed by homoserine dehydrogenase: MUN82_11065; bifunctional aspartokinase / homoserine dehydrogenase 1: thrA.
Step 4: L-Homoserine <=> O-Phospho-L-homoserine. ATP + L-Homoserine <=> ADP + O-Phospho-L-homoserine (R01771, EC 2.7.1.39). Catalysed by homoserine kinase: MUN82_17410.
Step 5: O-Phospho-L-homoserine <=> L-Threonine. O-Phospho-L-homoserine + H2O <=> L-Threonine + Orthophosphate (R01466, EC 4.2.3.1). Catalysed by threonine synthase: MUN82_13940, thrC (MUN82_17405).

Lycopene biosynthesis, geranylgeranyl-PP => lycopene (module M00097, complete in this genome)
Step 1: Geranylgeranyl diphosphate <=> Prephytoene diphosphate. 2 Geranylgeranyl diphosphate <=> Diphosphate + Prephytoene diphosphate (R02065, EC 2.5.1.32). Catalysed by 15-cis-phytoene synthase: MUN82_12770.
Step 2: Prephytoene diphosphate <=> 15-cis-Phytoene. Prephytoene diphosphate <=> Diphosphate + 15-cis-Phytoene (R04218, EC 2.5.1.32). Catalysed by 15-cis-phytoene synthase: MUN82_12770.
Step 3: 15-cis-Phytoene <=> 15,9'-dicis-Phytofluene. Reaction R09653. No gene is listed for this step.
Step 4: 15,9'-dicis-Phytofluene <=> 9,15,9'-tricis-zeta-Carotene. Reaction R09654. No gene is listed for this step.
Step 5: 9,15,9'-tricis-zeta-Carotene <=> 9,9'-dicis-zeta-Carotene. Reaction R09655. No gene is listed for this step.
Step 6: 9,9'-dicis-zeta-Carotene <=> 7,9,9'-tricis-Neurosporene. Reaction R09656. No gene is listed for this step.
Step 7: 7,9,9'-tricis-Neurosporene <=> 7,9,7',9'-tetracis-Lycopene. Reaction R09658. No gene is listed for this step.
Step 8: 7,9,7',9'-tetracis-Lycopene <=> Lycopene. Reaction R07512. No gene is listed for this step.
Step 9: From the product of step 2: 15-cis-Phytoene <=> all-trans-Phytofluene. 15-cis-Phytoene + Acceptor <=> all-trans-Phytofluene + Reduced acceptor (R09692, EC 1.3.99.28, 1.3.99.29, 1.3.99.31). Catalysed by phytoene desaturase: crtI (MUN82_12775).
Step 10: all-trans-Phytofluene <=> all-trans-zeta-Carotene. all-trans-Phytofluene + Acceptor <=> all-trans-zeta-Carotene + Reduced acceptor (R04787, EC 1.3.99.28, 1.3.99.29, 1.3.99.31). Catalysed by phytoene desaturase: crtI.
Step 11: all-trans-zeta-Carotene <=> all-trans-Neurosporene. all-trans-zeta-Carotene + Reduced acceptor + Oxygen <=> all-trans-Neurosporene + 2 H2O + Acceptor (R04798, EC 1.3.99.26, 1.3.99.28, 1.3.99.31). Catalysed by phytoene desaturase: crtI.
Step 12: all-trans-Neurosporene <=> Lycopene. all-trans-Neurosporene + Reduced acceptor + Oxygen <=> Lycopene + Acceptor + 2 H2O (R04800, EC 1.3.99.26, 1.3.99.31). Catalysed by phytoene desaturase: crtI.

Leucine biosynthesis, 2-oxoisovalerate => 2-oxoisocaproate (module M00432, complete in this genome)
Step 1: 3-Methyl-2-oxobutanoic acid + Acetyl-CoA <=> alpha-Isopropylmalate. alpha-Isopropylmalate + CoA <=> Acetyl-CoA + 3-Methyl-2-oxobutanoic acid + H2O (R01213, EC 2.3.3.13). Catalysed by 2-isopropylmalate synthase: MUN82_03310.
Step 2: alpha-Isopropylmalate <=> (2R,3S)-3-Isopropylmalate. alpha-Isopropylmalate <=> 2-Isopropylmaleate + H2O (R03968, EC 4.2.1.33). Catalysed by 3-isopropylmalate/(R)-2-methylmalate dehydratase large subunit: leuC (MUN82_03315); 3-isopropylmalate/(R)-2-methylmalate dehydratase small subunit: leuD (MUN82_03320). Then: (2R,3S)-3-Isopropylmalate <=> 2-Isopropylmaleate + H2O (R04001, EC 4.2.1.33). Catalysed by 3-isopropylmalate/(R)-2-methylmalate dehydratase large subunit: leuC; 3-isopropylmalate/(R)-2-methylmalate dehydratase small subunit: leuD.
Step 3: (2R,3S)-3-Isopropylmalate => 4-Methyl-2-oxopentanoate. (2R,3S)-3-Isopropylmalate + NAD+ <=> (2S)-2-Isopropyl-3-oxosuccinate + NADH + H+ (R04426, EC 1.1.1.85). Catalysed by 3-isopropylmalate dehydrogenase: leuB (MUN82_03325). Then: 4-Methyl-2-oxopentanoate + CO2 <=> (2S)-2-Isopropyl-3-oxosuccinate (R01652). Non-enzymatic.

dTDP-L-Rha biosynthesis, Glc-1P => dTDP-L-Rha (module M00793, complete in this genome)
Step 1: D-Glucose 1-phosphate <=> dTDP-glucose. dTTP + D-Glucose 1-phosphate <=> Diphosphate + dTDP-glucose (R02328, EC 2.7.7.24). Catalysed by glucose-1-phosphate thymidylyltransferase: MUN82_16170, rfbA (MUN82_17615), MUN82_20140.
Step 2: dTDP-glucose <=> dTDP-4-oxo-6-deoxy-D-glucose. dTDP-glucose <=> dTDP-4-oxo-6-deoxy-D-glucose + H2O (R06513, EC 4.2.1.46). Catalysed by dTDP-glucose 4,6-dehydratase: MUN82_13530, rfbB (MUN82_17625).
Step 3: dTDP-4-oxo-6-deoxy-D-glucose <=> dTDP-4-dehydro-beta-L-rhamnose (R06514, EC 5.1.3.13). Catalysed by dTDP-4-dehydrorhamnose 3,5-epimerase: rfbC (MUN82_13465), rfbC (MUN82_19770).
Step 4: dTDP-4-dehydro-beta-L-rhamnose <=> dTDP-L-rhamnose. dTDP-L-rhamnose + NADP+ <=> dTDP-4-dehydro-beta-L-rhamnose + NADPH + H+ (R02777, EC 1.1.1.133). Catalysed by dTDP-4-dehydrorhamnose reductase: rfbD (MUN82_04435), MUN82_14580, MUN82_14585, MUN82_21515.

Astaxanthin biosynthesis, beta-carotene => astaxanthin (module M01044, complete in this genome)
Step 1: beta-Carotene <=> Echinenone. beta-Carotene + 2 Reduced acceptor + 2 Oxygen <=> Echinenone + 2 Acceptor + 3 H2O (R05345, EC 1.14.99.63). Catalysed by beta-carotene/zeaxanthin 4-ketolase: MUN82_12750.
Step 2: Echinenone <=> Canthaxanthin. Echinenone + 2 Reduced acceptor + 2 Oxygen <=> Canthaxanthin + 2 Acceptor + 3 H2O (R07563, EC 1.14.99.63). Catalysed by beta-carotene/zeaxanthin 4-ketolase: MUN82_12750.
Step 3: Canthaxanthin <=> Phoenicoxanthin. Canthaxanthin + 2 Reduced ferredoxin + H+ + Oxygen <=> Phoenicoxanthin + 2 Oxidized ferredoxin + H2O (R07568, EC 1.14.15.24). Catalysed by beta-carotene 3-hydroxylase: MUN82_12790.
Step 4: Phoenicoxanthin <=> Astaxanthin. Phoenicoxanthin + 2 Reduced ferredoxin + H+ + Oxygen <=> Astaxanthin + 2 Oxidized ferredoxin + H2O (R07572, EC 1.14.15.24). Catalysed by beta-carotene 3-hydroxylase: MUN82_12790.

Zeaxanthin biosynthesis, lycopene => beta-carotene => zeaxanthin (module M01045, complete in this genome)
Step 1: Lycopene <=> gamma-Carotene (R05341, EC 5.5.1.19). Catalysed by lycopene beta-cyclase: MUN82_16955.
Step 2: gamma-Carotene <=> beta-Carotene (R03824, EC 5.5.1.19). Catalysed by lycopene beta-cyclase: MUN82_16955.
Step 3: beta-Carotene <=> beta-Cryptoxanthin. beta-Carotene + 2 Reduced ferredoxin + H+ + Oxygen <=> beta-Cryptoxanthin + 2 Oxidized ferredoxin + H2O (R07558, EC 1.14.15.24). Catalysed by beta-carotene 3-hydroxylase: MUN82_12790.
Step 4: beta-Cryptoxanthin <=> Zeaxanthin. beta-Cryptoxanthin + 2 Reduced ferredoxin + H+ + Oxygen <=> Zeaxanthin + 2 Oxidized ferredoxin + H2O (R07559, EC 1.14.15.24). Catalysed by beta-carotene 3-hydroxylase: MUN82_12790.

Cysteine biosynthesis, serine => cysteine (module M00021, complete in this genome)
Step 1: L-Serine <=> O-Acetyl-L-serine. L-Serine + Acetyl-CoA <=> O-Acetyl-L-serine + CoA (R00586, EC 2.3.1.30). Catalysed by serine O-acetyltransferase: MUN82_13585.
Step 2: O-Acetyl-L-serine + Hydrogen sulfide <=> L-Cysteine. O-Acetyl-L-serine + Hydrogen sulfide <=> L-Cysteine + Acetate (R00897, EC 2.5.1.47). Catalysed by cysteine synthase: MUN82_13220, cysK (MUN82_13580).

Riboflavin biosynthesis, plants and bacteria, GTP => riboflavin/FMN/FAD (module M00125, partly present)
Step 1: GTP <=> 2,5-Diamino-6-(5-phospho-D-ribosylamino)pyrimidin-4(3H)-one. GTP + 4 H2O <=> Formate + 2,5-Diamino-6-(5-phospho-D-ribosylamino)pyrimidin-4(3H)-one + 2 Orthophosphate (R00425, EC 3.5.4.25). Catalysed by 3,4-dihydroxy 2-butanone 4-phosphate synthase / GTP cyclohydrolase II: MUN82_05300.
Step 2: 2,5-Diamino-6-(5-phospho-D-ribosylamino)pyrimidin-4(3H)-one <=> 5-Amino-6-(5'-phosphoribosylamino)uracil. 2,5-Diamino-6-(5-phospho-D-ribosylamino)pyrimidin-4(3H)-one + H2O <=> 5-Amino-6-(5'-phosphoribosylamino)uracil + Ammonia (R03459, EC 3.5.4.26). Catalysed by diaminohydroxyphosphoribosylaminopyrimidine deaminase / 5-amino-6-(5-phosphoribosylamino)uracil reductase: ribD (MUN82_17650).
Step 3: 5-Amino-6-(5'-phosphoribosylamino)uracil <=> 5-Amino-6-(5'-phospho-D-ribitylamino)uracil. 5-Amino-6-(5'-phospho-D-ribitylamino)uracil + NADP+ <=> 5-Amino-6-(5'-phosphoribosylamino)uracil + NADPH + H+ (R03458, EC 1.1.1.193). Catalysed by diaminohydroxyphosphoribosylaminopyrimidine deaminase / 5-amino-6-(5-phosphoribosylamino)uracil reductase: ribD.
Step 4: 5-Amino-6-(5'-phospho-D-ribitylamino)uracil <=> 5-Amino-6-(1-D-ribitylamino)uracil. Reaction R07280. No gene is listed for this step.
Step 5: New starting compound: D-Ribulose 5-phosphate <=> L-3,4-Dihydroxybutan-2-one 4-phosphate. D-Ribulose 5-phosphate <=> L-3,4-Dihydroxybutan-2-one 4-phosphate + Formate (R07281, EC 4.1.99.12). Catalysed by 3,4-dihydroxy 2-butanone 4-phosphate synthase / GTP cyclohydrolase II: MUN82_05300.
Step 6: 5-Amino-6-(1-D-ribitylamino)uracil + L-3,4-Dihydroxybutan-2-one 4-phosphate <=> 6,7-Dimethyl-8-(D-ribityl)lumazine. 5-Amino-6-(1-D-ribitylamino)uracil + L-3,4-Dihydroxybutan-2-one 4-phosphate <=> 6,7-Dimethyl-8-(D-ribityl)lumazine + 2 H2O + Orthophosphate (R04457, EC 2.5.1.78). Catalysed by 6,7-dimethyl-8-ribityllumazine synthase: ribH (MUN82_18075).
Step 7: 6,7-Dimethyl-8-(D-ribityl)lumazine <=> Riboflavin. 2 6,7-Dimethyl-8-(D-ribityl)lumazine <=> Riboflavin + 5-Amino-6-(1-D-ribitylamino)uracil (R00066, EC 2.5.1.9). Catalysed by riboflavin synthase: MUN82_06985.
Step 8: Riboflavin <=> FMN. ATP + Riboflavin <=> ADP + FMN (R00549, EC 2.7.1.26). Catalysed by riboflavin kinase / FMN adenylyltransferase: MUN82_01335.
Step 9: FMN <=> FAD. ATP + FMN <=> Diphosphate + FAD (R00161, EC 2.7.7.2). Catalysed by riboflavin kinase / FMN adenylyltransferase: MUN82_01335.

C5 isoprenoid biosynthesis, non-mevalonate pathway (module M00096, partly present)
Step 1: D-Glyceraldehyde 3-phosphate + Pyruvate <=> 1-Deoxy-D-xylulose 5-phosphate. Pyruvate + D-Glyceraldehyde 3-phosphate <=> 1-Deoxy-D-xylulose 5-phosphate + CO2 (R05636, EC 2.2.1.7). Catalysed by 1-deoxy-D-xylulose-5-phosphate synthase: dxs (MUN82_20255).
Step 2: 1-Deoxy-D-xylulose 5-phosphate <=> 2-C-Methyl-D-erythritol 4-phosphate. 2-C-Methyl-D-erythritol 4-phosphate + NADP+ <=> 1-Deoxy-D-xylulose 5-phosphate + NADPH + H+ (R05688, EC 1.1.1.267). Catalysed by 1-deoxy-D-xylulose-5-phosphate reductoisomerase: MUN82_00930.
Step 3: 2-C-Methyl-D-erythritol 4-phosphate <=> 4-(Cytidine 5'-diphospho)-2-C-methyl-D-erythritol. 2-C-Methyl-D-erythritol 4-phosphate + CTP <=> 4-(Cytidine 5'-diphospho)-2-C-methyl-D-erythritol + Diphosphate (R05633, EC 2.7.7.60). Catalysed by 2-C-methyl-D-erythritol 4-phosphate cytidylyltransferase: MUN82_16980.
Step 4: 4-(Cytidine 5'-diphospho)-2-C-methyl-D-erythritol <=> 2-Phospho-4-(cytidine 5'-diphospho)-2-C-methyl-D-erythritol. 4-(Cytidine 5'-diphospho)-2-C-methyl-D-erythritol + ATP <=> 2-Phospho-4-(cytidine 5'-diphospho)-2-C-methyl-D-erythritol + ADP (R05634, EC 2.7.1.148). Catalysed by 4-diphosphocytidyl-2-C-methyl-D-erythritol kinase: ispE (MUN82_13790).
Step 5: 2-Phospho-4-(cytidine 5'-diphospho)-2-C-methyl-D-erythritol <=> 2-C-Methyl-D-erythritol 2,4-cyclodiphosphate. 2-Phospho-4-(cytidine 5'-diphospho)-2-C-methyl-D-erythritol <=> 2-C-Methyl-D-erythritol 2,4-cyclodiphosphate + CMP (R05637, EC 4.6.1.12). Catalysed by 2-C-methyl-D-erythritol 2,4-cyclodiphosphate synthase: ispF (MUN82_15870).
Step 6: 2-C-Methyl-D-erythritol 2,4-cyclodiphosphate <=> 1-Hydroxy-2-methyl-2-butenyl 4-diphosphate. 2-C-Methyl-D-erythritol 2,4-cyclodiphosphate + 2 Reduced ferredoxin <=> 1-Hydroxy-2-methyl-2-butenyl 4-diphosphate + H2O + 2 Oxidized ferredoxin (R08689, EC 1.17.7.1). Catalysed by (E)-4-hydroxy-3-methylbut-2-enyl-diphosphate synthase: ispG (MUN82_06620). Alternatively: 1-Hydroxy-2-methyl-2-butenyl 4-diphosphate + H2O + Oxidized flavodoxin <=> 2-C-Methyl-D-erythritol 2,4-cyclodiphosphate + Reduced flavodoxin (R10859, EC 1.17.7.3). Catalysed by (E)-4-hydroxy-3-methylbut-2-enyl-diphosphate synthase: ispG.
Step 7: 1-Hydroxy-2-methyl-2-butenyl 4-diphosphate <=> Isopentenyl diphosphate. 1-Hydroxy-2-methyl-2-butenyl 4-diphosphate + 2 Reduced ferredoxin + 2 H+ <=> Isopentenyl diphosphate + 2 Oxidized ferredoxin + H2O (R05884, EC 1.17.7.4). Catalysed by 4-hydroxy-3-methylbut-2-en-1-yl diphosphate reductase: MUN82_12755, MUN82_14150.
Step 8: Isopentenyl diphosphate <=> Dimethylallyl diphosphate. Reaction R01123. No gene is listed for this step.

Menaquinone biosynthesis, chorismate (+ polyprenyl-PP) => menaquinol (module M00116, partly present)
Step 1: Chorismate <=> Isochorismate (R01717, EC 5.4.4.2). Catalysed by isochorismate synthase: MUN82_10765.
Step 2: Isochorismate <=> 2-Succinyl-5-enolpyruvyl-6-hydroxy-3-cyclohexene-1-carboxylate. Isochorismate + 2-Oxoglutarate <=> 2-Succinyl-5-enolpyruvyl-6-hydroxy-3-cyclohexene-1-carboxylate + CO2 (R08165, EC 2.2.1.9). Catalysed by 2-succinyl-5-enolpyruvyl-6-hydroxy-3-cyclohexene-1-carboxylate synthase: menD (MUN82_10770).
Step 3: 2-Succinyl-5-enolpyruvyl-6-hydroxy-3-cyclohexene-1-carboxylate <=> (1R,6R)-6-Hydroxy-2-succinylcyclohexa-2,4-diene-1-carboxylate. Reaction R08166. No gene is listed for this step.
Step 4: (1R,6R)-6-Hydroxy-2-succinylcyclohexa-2,4-diene-1-carboxylate <=> 2-Succinylbenzoate. Reaction R04031. No gene is listed for this step.
Step 5: 2-Succinylbenzoate <=> 2-Succinylbenzoyl-CoA. ATP + 2-Succinylbenzoate + CoA <=> AMP + Diphosphate + 2-Succinylbenzoyl-CoA (R04030, EC 6.2.1.26). Catalysed by o-succinylbenzoate---CoA ligase: MUN82_10800.
Step 6: 2-Succinylbenzoyl-CoA <=> 1,4-Dihydroxy-2-naphthoyl-CoA. 2-Succinylbenzoyl-CoA <=> 1,4-Dihydroxy-2-naphthoyl-CoA + H2O (R07263, EC 4.1.3.36). Catalysed by naphthoate synthase: menB (MUN82_10775).
